One subsystem of AGORA2 Vibrio furnissii NCTC 11218, a genome-scale metabolic model of Vibrio furnissii NCTC 11218, version 2.01: 27 reactions and 27 genes.

- ATP + 2-deoxy-D-ribose → 2-deoxy-D-ribose 5-phosphate(2-) + ADP + H+ in the cytosol. Deoxyribokinase (EC 2.7.1.15), encoded by g.3645.peg.3427. Rhea 30874; KEGG R02750; MetaNetX MNXR97781.
- 2-deoxy-D-ribose 5-phosphate(2-) ⇌ Acetaldehyde + Glyceraldehyde 3-phosphate in the cytosol. 2-Deoxy-D-ribose-5-phosphate acetaldehyde-lyase (EC 4.1.2.4), encoded by g.3645.peg.1744. MetaNetX MNXR50871.
- Glyceraldehyde 3-phosphate + Sedoheptulose 7-phosphate ⇌ D-Erythrose 4-phosphate + D-Fructose 6-phosphate in the cytosol. Transaldolase (EC 2.2.1.2), encoded by 903510.3.peg.3150. KEGG R01827; MetaNetX MNXR104715.
- Sedoheptulose 1,7-bisphosphate ⇌ Dihydroxyacetone phosphate + D-Erythrose 4-phosphate in the cytosol. Sedoheptulose 1,7-bisphosphate D-glyceraldehyde-3-phosphate-lyase (EC 4.1.2.13), encoded by g.3645.peg.2237. MetaNetX MNXR2186.
- D-Erythrose 4-phosphate + D-xylulose 5-phosphate(2-) ⇌ D-Fructose 6-phosphate + Glyceraldehyde 3-phosphate in the cytosol. Transketolase (EC 2.2.1.1), encoded by 903510.3.peg.2947 or 903510.3.peg.3149. KEGG R01830; MetaNetX MNXR104869.
- alpha-D-Ribose 5-phosphate + D-xylulose 5-phosphate(2-) ⇌ Glyceraldehyde 3-phosphate + Sedoheptulose 7-phosphate in the cytosol. Transketolase (EC 2.2.1.1), encoded by 903510.3.peg.2947 or 903510.3.peg.3149. MetaNetX MNXR104868.
- ATP + Sedoheptulose 7-phosphate → ADP + H+ + Sedoheptulose 1,7-bisphosphate in the cytosol. ATPSedoheptulose 7-phosphate 1-phosphotransferase (EC 2.7.1.11), encoded by g.3645.peg.4192. MetaNetX MNXR4174.
- 2-Deoxy-D-ribose 1-phosphate ⇌ 2-deoxy-D-ribose 5-phosphate(2-) in the cytosol. 2-Deoxy-D-Ribose 1-Phosphate 1, 5-Phosphomutase Ec:5.4.2.7, encoded by g.3645.peg.1897 or g.3645.peg.4036. MetaNetX MNXR4396.
- beta-D-glucose 6-phosphate + NADP+ ⇌ 6-phospho-D-glucono-1,5-lactone + H+ + NADPH in the cytosol. beta-D-Glucose-6-phosphateNADP+ 1-oxoreductase (EC 1.1.1.49), encoded by 903510.3.peg.3617. MetaNetX MNXR2456.
- 6-phospho-D-glucono-1,5-lactone + H2O → 6-Phospho-D-gluconate + H+ in the cytosol. 6-Phosphogluconolactonase (EC 3.1.1.31), encoded by 903510.3.peg.3618. Rhea 12559; KEGG R02035; MetaNetX MNXR102539.
- 6-Phospho-D-gluconate → 2-Dehydro-3-deoxy-D-gluconate 6-phosphate + H2O in the cytosol. 6-phosphogluconate dehydratase (EC 4.2.1.12), encoded by 903510.3.peg.507. MetaNetX MNXR1874.
- 2-Dehydro-3-deoxy-D-gluconate 6-phosphate → Glyceraldehyde 3-phosphate + Pyruvate in the cytosol. 2-dehydro-3-deoxy-phosphogluconate aldolase (EC 4.1.2.14), no gene assigned.
- 6-Phospho-D-gluconate + NADP+ → CO2 + NADPH + D-ribulose 5-phosphate(2-) in the cytosol. Phosphogluconate Dehydrogenase (EC 1.1.1.351, 1.1.1.44), encoded by 903510.3.peg.1669 or 903510.3.peg.3619. Rhea 10119; KEGG R01528; MetaNetX MNXR100389.
- D-ribulose 5-phosphate(2-) ⇌ D-xylulose 5-phosphate(2-) in the cytosol. Ribulose 5-Phosphate 3-Epimerase (EC 5.1.3.1), encoded by g.3645.peg.4390 or g.3645.peg.4454. KEGG R01529; MetaNetX MNXR104083.
- alpha-D-Ribose 5-phosphate ⇌ D-ribulose 5-phosphate(2-) in the cytosol. Ribose-5-Phosphate Isomerase (EC 5.3.1.6), encoded by 903510.3.peg.777. MetaNetX MNXR104084.
- 6-Phospho-D-gluconate + NAD+ → CO2 + NADH + D-ribulose 5-phosphate(2-) in the cytosol. phosphogluconate dehydrogenase, NAD-dependent, encoded by g.3645.peg.991 or g.3645.peg.2737. MetaNetX MNXR22552.
- D-Glucose 6-phosphate + NADP+ → 6-phospho-D-glucono-1,5-lactone + H+ + NADPH in the cytosol. glucose 6-phosphate dehydrogenase, encoded by 903510.3.peg.3617.
- D-glucose [periplasm] + H2O [periplasm] + Ubiquinone-8 [cytosol] → D-gluconate [periplasm] + H+ [periplasm] + Ubiquinol-8 [cytosol]. Glucose dehydrogenase (ubiquinone-8 as acceptor), periplasmatic, no gene assigned.
- ATP + D-gluconate → 6-Phospho-D-gluconate + ADP + H+ in the cytosol. gluconokinase (EC 2.7.1.12), encoded by (g.3645.peg.3889 or g.3645.peg.884) or (g.3645.peg.884 or g.3645.peg.3889). Rhea 19436; KEGG R01737; MetaNetX MNXR100390.
- beta D-glucose + NAD+ ⇌ Gluconolactone + H+ + NADH in the cytosol. beta-D-Glucose:NAD+ 1-oxoreductase (EC 1.1.1.47), encoded by 903510.3.peg.3063. MetaNetX MNXR14840.
- beta D-glucose + NADP+ ⇌ Gluconolactone + H+ + NADPH in the cytosol. beta-D-Glucose:NADP+ 1-oxoreductase (EC 1.1.1.47), encoded by 903510.3.peg.3063. MetaNetX MNXR6068.
- alpha-D-Ribose 1-phosphate ⇌ alpha-D-Ribose 5-phosphate in the cytosol. Phosphopentomutase (EC 5.4.2.-, 5.4.2.2, 5.4.2.7), encoded by g.3645.peg.1897 or g.3645.peg.4036. MetaNetX MNXR103115.
- ATP + alpha-D-Ribose 5-phosphate ⇌ AMP + H+ + 5-Phospho-alpha-D-ribose 1-diphosphate in the cytosol. Phosphoribosylpyrophosphate Synthetase (EC 2.7.6.1), encoded by g.3645.peg.412. MetaNetX MNXR103215.
- ATP + D-ribose → ADP + H+ + alpha-D-Ribose 5-phosphate in the cytosol. Ribokinase (EC 2.7.1.15), encoded by g.3645.peg.3427. MetaNetX MNXR103431.
- ATP + D-ribulose → ADP + H+ + D-ribulose 5-phosphate(2-) in the cytosol. D-Ribulokinase (EC 2.7.1.47), encoded by g.3645.peg.3880 or (g.3645.peg.2591 or g.3645.peg.11).
- ATP + L-Ribulose → ADP + H+ + L-Ribulose 5-phosphate in the cytosol. L-ribulokinase (L-ribulose) (EC 2.7.1.16), encoded by g.3645.peg.3880. MetaNetX MNXR5448.
- ATP + D-xylulose → ADP + H+ + D-xylulose 5-phosphate(2-) in the cytosol. Xylulokinase (EC 2.7.1.17), encoded by g.3645.peg.2243. KEGG R01639; MetaNetX MNXR105255.

Genes: g.3645.peg.3427, g.3645.peg.1744, 903510.3.peg.507, g.3645.peg.2237, 903510.3.peg.3617, 903510.3.peg.1669, 903510.3.peg.3619, g.3645.peg.991, g.3645.peg.2737, g.3645.peg.3889, g.3645.peg.884, 903510.3.peg.3063, g.3645.peg.4192, 903510.3.peg.3618, g.3645.peg.1897, g.3645.peg.4036, g.3645.peg.412, g.3645.peg.3880, g.3645.peg.2591, g.3645.peg.11, g.3645.peg.4390, g.3645.peg.4454, 903510.3.peg.777, 903510.3.peg.3150, 903510.3.peg.2947, 903510.3.peg.3149, g.3645.peg.2243

Subsystem: Pentose phosphate pathway